# Metabolic pathways - Thermobacillus composti (part 6 of 6)
KEGG pathway tco01100
Organism: Thermobacillus composti (Prokaryotes > Bacteria > Bacilli > Thermobacillus)
Genes are placed on KEGG's reference pathway by orthology. The organism may not use every step.

Further reactions:
* myo-Inositol 4-phosphate <=> myo-Inositol. myo-Inositol 4-phosphate + H2O <=> myo-Inositol + Orthophosphate (R01186, EC 3.1.3.25). Catalysed by myo-inositol-1(or 4)-monophosphatase: Theco_3025.
* Glycerone <=> Glycerone phosphate. Phosphoenolpyruvate + Glycerone <=> Pyruvate + Glycerone phosphate (R01012, EC 2.7.1.121). Catalysed by phosphoenolpyruvate---glycerone phosphotransferase subunit DhaK: Theco_3630; phosphoenolpyruvate---glycerone phosphotransferase subunit DhaL: Theco_3631.
* 5-Hydroxy-N-formylkynurenine <=> 5-Hydroxykynurenine. 5-Hydroxy-N-formylkynurenine + H2O <=> 5-Hydroxykynurenine + Formate (R04911, EC 3.5.1.9). Catalysed by arylformamidase: Theco_0655.
* 3,4-Dihydroxymandelaldehyde <=> 3,4-Dihydroxyphenylethyleneglycol. 3,4-Dihydroxyphenylethyleneglycol + NAD+ <=> 3,4-Dihydroxymandelaldehyde + NADH + H+ (R04880, EC 1.1.1.1). Catalysed by S-(hydroxymethyl)glutathione dehydrogenase / alcohol dehydrogenase: Theco_0005; acetaldehyde dehydrogenase / alcohol dehydrogenase: Theco_3713.
* 3'-Phosphoadenylyl sulfate <=> Adenylyl sulfate. 3'-Phosphoadenylyl sulfate + H2O <=> Adenylyl sulfate + Orthophosphate (R00508, EC 3.1.3.7). Catalysed by bifunctional oligoribonuclease and PAP phosphatase NrnA: Theco_2055.
* D-Galactose <=> D-Tagatose (R13545, EC 5.3.1.4). Catalysed by L-arabinose isomerase: Theco_0990.
* Arabinan <=> L-Arabinose. Arabinan + H2O <=> Arabinan + L-Arabinose (R01762, EC 3.2.1.55). Catalysed by alpha-L-arabinofuranosidase: Theco_0528, Theco_1358, Theco_2773.
* Lactose <=> alpha-D-Glucose + D-Galactose. Lactose + H2O <=> alpha-D-Glucose + D-Galactose (R01678, EC 3.2.1.23). Catalysed by beta-galactosidase: Theco_0925, Theco_2389.
* Raffinose <=> Sucrose. Raffinose + H2O <=> D-Galactose + Sucrose (R01103, EC 3.2.1.22). Catalysed by alpha-galactosidase: Theco_0425; alpha-galactosidase: Theco_0500, Theco_1500.
* Raffinose <=> Melibiose. Raffinose + H2O <=> Melibiose + D-Fructose (R02410, EC 3.2.1.26). Catalysed by beta-fructofuranosidase: Theco_0593.
* Melibiose <=> D-Glucose. Melibiose + H2O <=> D-Galactose + D-Glucose (R01101, EC 3.2.1.22). Catalysed by alpha-galactosidase: Theco_0425; alpha-galactosidase: Theco_0500, Theco_1500.
* Stachyose <=> D-Gal alpha 1->6D-Gal alpha 1->6D-Glucose. Stachyose + H2O <=> D-Gal alpha 1->6D-Gal alpha 1->6D-Glucose + D-Fructose (R03635, EC 3.2.1.26). Catalysed by beta-fructofuranosidase: Theco_0593.
* D-Gal alpha 1->6D-Gal alpha 1->6D-Glucose <=> D-Galactose. D-Gal alpha 1->6D-Gal alpha 1->6D-Glucose + H2O <=> D-Galactose + Melibiose (R05549, EC 3.2.1.22). Catalysed by alpha-galactosidase: Theco_0425; alpha-galactosidase: Theco_0500, Theco_1500.
* Raffinose <=> Stachyose. Stachyose + H2O <=> Raffinose + D-Galactose (R03634, EC 3.2.1.22). Catalysed by alpha-galactosidase: Theco_0425; alpha-galactosidase: Theco_0500, Theco_1500.
* sn-Glycerol 3-phosphate <=> Glycerone phosphate. sn-Glycerol 3-phosphate + NAD+ <=> Glycerone phosphate + NADH + H+ (R00842, EC 1.1.1.94). Catalysed by glycerol-3-phosphate dehydrogenase (NAD(P)+): Theco_1868.
* sn-Glycerol 3-phosphate <=> Glycerone phosphate. sn-Glycerol 3-phosphate + NADP+ <=> Glycerone phosphate + NADPH + H+ (R00844, EC 1.1.1.94). Catalysed by glycerol-3-phosphate dehydrogenase (NAD(P)+): Theco_1868.
* sn-Glycerol 3-phosphate <=> Glycerol. ATP + Glycerol <=> ADP + sn-Glycerol 3-phosphate (R00847, EC 2.7.1.30). Catalysed by glycerol kinase: Theco_0520, Theco_1280.
* sn-Glycerol 3-phosphate <=> Glycerone phosphate. sn-Glycerol 3-phosphate + FAD <=> Glycerone phosphate + FADH2 (R00848, EC 1.1.5.3). Catalysed by glycerol-3-phosphate dehydrogenase: Theco_0402, Theco_3048.
* sn-Glycerol 3-phosphate <=> 1-Acyl-sn-glycerol 3-phosphate. Acyl phosphate + sn-Glycerol 3-phosphate <=> 1-Acyl-sn-glycerol 3-phosphate + Orthophosphate (R12241, EC 2.3.1.275). Catalysed by acyl phosphate:glycerol-3-phosphate acyltransferase: Theco_1869, Theco_3385.
* 1,2-Diacyl-sn-glycerol <=> Phosphatidate. ATP + 1,2-Diacyl-sn-glycerol <=> ADP + Phosphatidate (R02240, EC 2.7.1.107). Catalysed by diacylglycerol kinase (ATP): Theco_0673.
* 1,2-Diacyl-sn-glycerol <=> 3-D-Glucosyl-1,2-diacylglycerol. UDP-glucose + 1,2-Diacyl-sn-glycerol <=> UDP + 3-D-Glucosyl-1,2-diacylglycerol (R02689, EC 2.4.1.315). Catalysed by processive 1,2-diacylglycerol beta-glucosyltransferase: Theco_3160.
* 3-D-Glucosyl-1,2-diacylglycerol <=> Diglucosyldiacylglycerol. 3-D-Glucosyl-1,2-diacylglycerol + UDP-glucose <=> Diglucosyldiacylglycerol + UDP (R04377, EC 2.4.1.315). Catalysed by processive 1,2-diacylglycerol beta-glucosyltransferase: Theco_3160.
* Diglucosyldiacylglycerol <=> Glycerophosphoglycoglycerolipid. Phosphatidylglycerol + Diglucosyldiacylglycerol <=> 1,2-Diacyl-sn-glycerol + Glycerophosphoglycoglycerolipid (R05081, EC 2.7.8.20). Catalysed by lipoteichoic acid synthase: Theco_1394.
* alpha-Kojibiosyldiacylglycerol <=> Glycerophosphoglycoglycerolipid. Phosphatidylglycerol + alpha-Kojibiosyldiacylglycerol <=> 1,2-Diacyl-sn-glycerol + Glycerophosphoglycoglycerolipid (R10849, EC 2.7.8.20). Catalysed by lipoteichoic acid synthase: Theco_1394.
* N-Acetyl-D-glucosamine 6-phosphate <=> D-Glucosamine 6-phosphate. N-Acetyl-D-glucosamine 6-phosphate + H2O <=> D-Glucosamine 6-phosphate + Acetate (R02059, EC 3.5.1.25). Catalysed by N-acetylglucosamine-6-phosphate deacetylase: Theco_1241, Theco_1624.
* 3-(Methylthio)propanoate <=> 1,2-Dihydroxy-5-(methylthio)pent-1-en-3-one. 1,2-Dihydroxy-5-(methylthio)pent-1-en-3-one + Oxygen <=> 3-(Methylthio)propanoate + Formate + CO (R07363, EC 1.13.11.53). Catalysed by 1,2-dihydroxy-3-keto-5-methylthiopentene dioxygenase: Theco_1743.
* Lactosylceramide <=> Globotriaosylceramide. H2O + Globotriaosylceramide <=> D-Galactose + Lactosylceramide (R05961, EC 3.2.1.22). Catalysed by alpha-galactosidase: Theco_0425; alpha-galactosidase: Theco_0500, Theco_1500.
* 5-Dehydro-4-deoxy-D-glucuronate <=> (4S)-4,6-Dihydroxy-2,5-dioxohexanoate (R04383, EC 5.3.1.17). Catalysed by 4-deoxy-L-threo-5-hexosulose-uronate ketol-isomerase: Theco_0518.
* CDP-diacylglycerol <=> Phosphatidylglycerophosphate. CDP-diacylglycerol + sn-Glycerol 3-phosphate <=> CMP + Phosphatidylglycerophosphate (R01801, EC 2.7.8.5). Catalysed by CDP-diacylglycerol---glycerol-3-phosphate 3-phosphatidyltransferase: Theco_2028.
* Phosphatidylglycerophosphate <=> Phosphatidylglycerol. Phosphatidylglycerophosphate + H2O <=> Phosphatidylglycerol + Orthophosphate (R02029, EC 3.1.3.27). Catalysed by phosphatidylglycerophosphatase: Theco_2431.
* CDP-diacylglycerol + Phosphatidylglycerol <=> Cardiolipin. Phosphatidylglycerol + CDP-diacylglycerol <=> Cardiolipin + CMP (R02030, EC 2.7.8.41). Catalysed by cardiolipin synthase (CMP-forming): Theco_3833.
* Cardiolipin <=> Phosphatidylglycerol. 2 Phosphatidylglycerol <=> Cardiolipin + Glycerol (R07390, EC 2.7.8.-). Catalysed by cardiolipin synthase A/B: Theco_1553, Theco_3021.
* D-Glucose 6-phosphate <=> D-Glucose. ATP + D-Glucose <=> ADP + D-Glucose 6-phosphate (R00299, EC 2.7.1.2). Catalysed by glucokinase: Theco_1248, Theco_1625, Theco_3497.
* D-Glucose 6-phosphate <=> D-Fructose 6-phosphate (R00771, EC 5.3.1.9). Catalysed by glucose-6-phosphate isomerase: Theco_0615.
* Lactosylceramide <=> Glucosylceramide. Lactosylceramide + H2O <=> Glucosylceramide + D-Galactose (R03355, EC 3.2.1.23). Catalysed by beta-galactosidase: Theco_0925, Theco_2389.
* Cys-Gly <=> Glycine + L-Cysteine. Cys-Gly + H2O <=> L-Cysteine + Glycine (R00899, EC 3.4.11.1). Catalysed by leucyl aminopeptidase: Theco_1025.
* R-S-Cysteinylglycine <=> S-Substituted L-cysteine. R-S-Cysteinylglycine + H2O <=> S-Substituted L-cysteine + Glycine (R04951, EC 3.4.11.1). Catalysed by leucyl aminopeptidase: Theco_1025.
* Glutathione disulfide <=> Glutathione. Hydrogen peroxide + 2 Glutathione <=> Glutathione disulfide + 2 H2O (R00274, EC 1.11.1.9). Catalysed by glutathione peroxidase: Theco_1037, Theco_3923.
* L-Fucono-1,5-lactone <=> L-Fuconate. L-Fucono-1,5-lactone + H2O <=> L-Fuconate (R10689, EC 3.1.1.120). Catalysed by L-fucono-1,5-lactonase: Theco_3214.
* 4-Hydroxy-2-oxoglutarate <=> Glyoxylate. 4-Hydroxy-2-oxoglutarate <=> Pyruvate + Glyoxylate (R00470, EC 4.1.3.42). Catalysed by 2-dehydro-3-deoxyphosphogluconate aldolase / (4S)-4-hydroxy-2-oxoglutarate aldolase: Theco_0515, Theco_3243.
* L-Asparagine <=> L-Aspartate. L-Asparagine + H2O <=> L-Aspartate + Ammonia (R00485, EC 3.5.1.1). Catalysed by L-asparaginase: Theco_3922.
* L-Asparagine <=> L-Aspartate. ATP + L-Aspartate + L-Glutamine + H2O <=> AMP + Diphosphate + L-Asparagine + L-Glutamate (R00578, EC 6.3.5.4). Catalysed by asparagine synthase (glutamine-hydrolysing): Theco_2587, Theco_2604, Theco_3190.
* ITP <=> IMP. ITP + H2O <=> IMP + Diphosphate (R00720, EC 3.6.1.66). Catalysed by XTP/dITP diphosphohydrolase: Theco_2605.
* ITP <=> IDP. ATP + IDP <=> ADP + ITP (R00722, EC 2.7.4.6). Catalysed by nucleoside-diphosphate kinase: Theco_0586, Theco_1851, Theco_3204.
* Ethanol <=> Acetaldehyde. Ethanol + NAD+ <=> Acetaldehyde + NADH + H+ (R00754, EC 1.1.1.1). Catalysed by S-(hydroxymethyl)glutathione dehydrogenase / alcohol dehydrogenase: Theco_0005; acetaldehyde dehydrogenase / alcohol dehydrogenase: Theco_3713.
* D-Sorbitol <=> D-Fructose. D-Sorbitol + NAD+ <=> D-Fructose + NADH + H+ (R00875, EC 1.1.1.14). Catalysed by L-iditol 2-dehydrogenase: Theco_2762.
* D-Ribose <=> D-Ribose 5-phosphate. ATP + D-Ribose <=> ADP + D-Ribose 5-phosphate (R01051, EC 2.7.1.15). Catalysed by ribokinase: Theco_3928.
* ADP-ribose <=> D-Ribose 5-phosphate. ADP-ribose + H2O <=> AMP + D-Ribose 5-phosphate (R01054, EC 3.6.1.13, 3.6.1.-). Catalysed by ADP-ribose diphosphatase: Theco_1944.
* Butanal <=> Butanoyl-CoA. Butanal + CoA + NAD+ <=> Butanoyl-CoA + NADH + H+ (R01172, EC 1.2.1.10). Catalysed by acetaldehyde dehydrogenase / alcohol dehydrogenase: Theco_3713.
* O-Acetyl-L-homoserine <=> L-Homocysteine. O-Acetyl-L-homoserine + Hydrogen sulfide <=> L-Homocysteine + Acetate (R01287, EC 2.5.1.49). Catalysed by O-acetylhomoserine (thiol)-lyase: Theco_0495.
* 2-Oxosuccinamate <=> Oxaloacetate. 2-Oxosuccinamate + H2O <=> Oxaloacetate + Ammonia (R00348, EC 3.5.1.3). Catalysed by omega-amidase: Theco_1796.
* Acyl-[acyl-carrier protein] <=> trans-2,3-Dehydroacyl-[acyl-carrier protein]. Acyl-[acyl-carrier protein] + NADP+ <=> trans-2,3-Dehydroacyl-[acyl-carrier protein] + NADPH + H+ (R01404, EC 1.3.1.10). Catalysed by enoyl-[acyl-carrier protein] reductase I: Theco_3027.
* 1,4-beta-D-Xylan <=> D-Xylose. D-Xylose + 1,4-beta-D-Xylan <=> 1,4-beta-D-Xylan + H2O (R01433, EC 3.2.1.37). Catalysed by xylan 1,4-beta-xylosidase: Theco_0431, Theco_2952.
* D-Xylonate <=> 2-Dehydro-3-deoxy-D-xylonate. D-Xylonate <=> 2-Dehydro-3-deoxy-D-xylonate + H2O (R02429, EC 4.2.1.82). Catalysed by xylonate dehydratase: Theco_0427.
* 2-Dehydro-3-deoxy-D-xylonate <=> 2,5-Dioxopentanoate. 2-Dehydro-3-deoxy-D-xylonate <=> 2,5-Dioxopentanoate + H2O (R09186, EC 4.2.1.141). Catalysed by 2-dehydro-3-deoxy-D-arabinonate dehydratase: Theco_0429.
* D-Xylose <=> D-Xylulose (R01432, EC 5.3.1.5). Catalysed by xylose isomerase: Theco_1313.
* Cob(I)alamin <=> Cobamide coenzyme. ATP + Cob(I)alamin <=> Triphosphate + Cobamide coenzyme (R01492, EC 2.5.1.17). Catalysed by cob(I)alamin adenosyltransferase: Theco_1118.
* Deoxycytidine <=> dCMP. dCMP + H2O <=> Deoxycytidine + Orthophosphate (R01664, EC 3.1.3.5, 3.1.3.89, 3.1.3.-). Catalysed by 5'-nucleotidase: Theco_2645; 5'-deoxynucleotidase: Theco_1293; pyrimidine 5'-nucleotidase: Theco_1499; 5'-nucleotidase / UDP-sugar diphosphatase: Theco_3574.
* (R)-S-Lactoylglutathione <=> (R)-Lactate. (R)-S-Lactoylglutathione + H2O <=> Glutathione + (R)-Lactate (R01736, EC 3.1.2.6). Catalysed by hydroxyacylglutathione hydrolase: Theco_0972, Theco_1030.
* O-Acetyl-L-homoserine <=> L-Homoserine. Acetyl-CoA + L-Homoserine <=> CoA + O-Acetyl-L-homoserine (R01776, EC 2.3.1.31). Catalysed by homoserine O-succinyltransferase/O-acetyltransferase: Theco_2713.
* O-Acetyl-L-homoserine <=> L-Homocysteine. O-Acetyl-L-homoserine + Thiosulfate + Thioredoxin + H+ <=> L-Homocysteine + Sulfite + Thioredoxin disulfide + Acetate (R02026). Catalysed by cystathionine gamma-synthase: Theco_2712; O-acetylhomoserine (thiol)-lyase: Theco_0495.
* (S)-Lactaldehyde <=> Methylglyoxal. (S)-Lactaldehyde + NADP+ <=> Methylglyoxal + NADPH + H+ (R02260, EC 1.1.1.283). Catalysed by methylglyoxal/glyoxal reductase: Theco_3893.
* Nicotinamide-beta-riboside <=> Nicotinamide. Nicotinamide-beta-riboside + Orthophosphate <=> Nicotinamide + alpha-D-Ribose 1-phosphate (R02294, EC 2.4.2.1). Catalysed by purine-nucleoside phosphorylase: Theco_1937.
* Nicotinamide-beta-riboside <=> Nicotinamide D-ribonucleotide. Nicotinamide D-ribonucleotide + H2O <=> Nicotinamide-beta-riboside + Orthophosphate (R02323, EC 3.1.3.5). Catalysed by 5'-nucleotidase: Theco_2645; 5'-nucleotidase / UDP-sugar diphosphatase: Theco_3574.
* Nicotinamide D-ribonucleotide <=> NAD+. ATP + Nicotinamide D-ribonucleotide <=> Diphosphate + NAD+ (R00137, EC 2.7.7.18). Catalysed by nicotinate-nucleotide adenylyltransferase: Theco_2427.
* L-Rhamnose <=> L-Rhamnulose (R02437, EC 5.3.1.14). Catalysed by L-rhamnose isomerase: Theco_1263.
* L-Rhamnulose <=> L-Rhamnulose 1-phosphate. ATP + L-Rhamnulose <=> ADP + L-Rhamnulose 1-phosphate (R03014, EC 2.7.1.5). Catalysed by rhamnulokinase: Theco_1264.
* L-Rhamnonate <=> 2-Dehydro-3-deoxy-L-rhamnonate. L-Rhamnonate <=> 2-Dehydro-3-deoxy-L-rhamnonate + H2O (R03774, EC 4.2.1.90). Catalysed by L-rhamnonate dehydratase: Theco_0682.
* Deoxycytidine <=> Deoxyuridine. Deoxycytidine + H2O <=> Deoxyuridine + Ammonia (R02485, EC 3.5.4.5). Catalysed by cytidine deaminase: Theco_2366.
* Deoxyuridine <=> dUMP. dUMP + H2O <=> Deoxyuridine + Orthophosphate (R02102, EC 3.1.3.5, 3.1.3.89, 3.1.3.-). Catalysed by 5'-nucleotidase: Theco_2645; 5'-deoxynucleotidase: Theco_1293; pyrimidine 5'-nucleotidase: Theco_1499; 5'-nucleotidase / UDP-sugar diphosphatase: Theco_3574.
* Deoxyuridine <=> Uracil. Deoxyuridine + Orthophosphate <=> Uracil + 2-Deoxy-D-ribose 1-phosphate (R02484, EC 2.4.2.2, 2.4.2.3, 2.4.2.1). Catalysed by pyrimidine-nucleoside phosphorylase: Theco_1935; uridine phosphorylase: Theco_3076; purine-nucleoside phosphorylase: Theco_1937.
* (R)-S-Lactoylglutathione <=> Methylglyoxal. (R)-S-Lactoylglutathione <=> Glutathione + Methylglyoxal (R02530, EC 4.4.1.5). Catalysed by lactoylglutathione lyase: Theco_0055.
* Mannitol <=> D-Mannitol 1-phosphate. Protein N(pi)-phospho-L-histidine + Mannitol <=> Protein histidine + D-Mannitol 1-phosphate (R02704, EC 2.7.1.197). Catalysed by mannitol PTS system EIICBA or EIICB component: Theco_2761.
* beta-D-Fructose 6-phosphate <=> alpha-D-Glucose 6-phosphate. alpha-D-Glucose 6-phosphate <=> beta-D-Fructose 6-phosphate (R02740, EC 5.3.1.9). Catalysed by glucose-6-phosphate isomerase: Theco_0615.
* 2-Deoxy-D-ribose 1-phosphate <=> 2-Deoxy-D-ribose 5-phosphate (R02749, EC 5.4.2.7). Catalysed by phosphopentomutase: Theco_1938.
* 2-Deoxy-D-ribose 5-phosphate <=> D-Glyceraldehyde 3-phosphate. 2-Deoxy-D-ribose 5-phosphate <=> D-Glyceraldehyde 3-phosphate + Acetaldehyde (R01066, EC 4.1.2.4). Catalysed by deoxyribose-phosphate aldolase: Theco_2394.
* 2-Deoxy-D-ribose 5-phosphate <=> Deoxyribose. 2-Deoxy-D-ribose 5-phosphate + ADP <=> Deoxyribose + ATP (R02750, EC 2.7.1.15). Catalysed by ribokinase: Theco_3928.
* 3-Oxoacyl-[acyl-carrier protein] <=> (3R)-3-Hydroxyacyl-[acyl-carrier protein]. (3R)-3-Hydroxyacyl-[acyl-carrier protein] + NADP+ <=> 3-Oxoacyl-[acyl-carrier protein] + NADPH + H+ (R02767, EC 1.1.1.100). Catalysed by 3-oxoacyl-[acyl-carrier protein] reductase: Theco_0869, Theco_2035, Theco_2137, Theco_2874, Theco_2918.
* (3R)-3-Hydroxyacyl-[acyl-carrier protein] <=> trans-2,3-Dehydroacyl-[acyl-carrier protein]. (3R)-3-Hydroxyacyl-[acyl-carrier protein] <=> trans-2,3-Dehydroacyl-[acyl-carrier protein] + H2O (R10208, EC 4.2.1.59). Catalysed by 3-hydroxyacyl-[acyl-carrier-protein] dehydratase: Theco_3832.
* UDP-N-acetylmuramoyl-L-alanine <=> UDP-N-acetylmuramoyl-L-alanyl-D-glutamate. ATP + UDP-N-acetylmuramoyl-L-alanine + D-Glutamate <=> ADP + Orthophosphate + UDP-N-acetylmuramoyl-L-alanyl-D-glutamate (R02783, EC 6.3.2.9). Catalysed by UDP-N-acetylmuramoylalanine--D-glutamate ligase: Theco_2319.
* UDP-N-acetylmuramoyl-L-alanyl-gamma-D-glutamyl-L-lysine <=> UDPMurNAc(oyl-L-Ala-D-gamma-Glu-L-Lys-D-Ala-D-Ala). ATP + UDP-N-acetylmuramoyl-L-alanyl-gamma-D-glutamyl-L-lysine + D-Alanyl-D-alanine <=> ADP + Orthophosphate + UDPMurNAc(oyl-L-Ala-D-gamma-Glu-L-Lys-D-Ala-D-Ala) (R04573, EC 6.3.2.10). Catalysed by UDP-N-acetylmuramoyl-tripeptide--D-alanyl-D-alanine ligase: Theco_2321.
* UDPMurNAc(oyl-L-Ala-D-gamma-Glu-L-Lys-D-Ala-D-Ala) <=> MurAc(oyl-L-Ala-D-gamma-Glu-L-Lys-D-Ala-D-Ala)-diphospho-undecaprenol. UDPMurNAc(oyl-L-Ala-D-gamma-Glu-L-Lys-D-Ala-D-Ala) + di-trans,poly-cis-Undecaprenyl phosphate <=> UMP + MurAc(oyl-L-Ala-D-gamma-Glu-L-Lys-D-Ala-D-Ala)-diphospho-undecaprenol (R05629, EC 2.7.8.13). Catalysed by phospho-N-acetylmuramoyl-pentapeptide-transferase: Theco_2320.
* MurAc(oyl-L-Ala-D-gamma-Glu-L-Lys-D-Ala-D-Ala)-diphospho-undecaprenol <=> Undecaprenyl-diphospho-N-acetylmuramoyl-(N-acetylglucosamine)-L-alanyl-gamma-D-glutamyl-L-lysyl-D-alanyl-D-alanine. MurAc(oyl-L-Ala-D-gamma-Glu-L-Lys-D-Ala-D-Ala)-diphospho-undecaprenol + UDP-N-acetyl-alpha-D-glucosamine <=> Undecaprenyl-diphospho-N-acetylmuramoyl-(N-acetylglucosamine)-L-alanyl-gamma-D-glutamyl-L-lysyl-D-alanyl-D-alanine + UDP (R05662, EC 2.4.1.227). Catalysed by UDP-N-acetylglucosamine--N-acetylmuramyl-(pentapeptide) pyrophosphoryl-undecaprenol N-acetylglucosamine transferase: Theco_2317.
* XTP <=> Xanthosine 5'-phosphate. XTP + H2O <=> Xanthosine 5'-phosphate + Diphosphate (R02720, EC 3.6.1.66). Catalysed by XTP/dITP diphosphohydrolase: Theco_2605.
* Pantetheine <=> Pantetheine 4'-phosphate. ATP + Pantetheine <=> ADP + Pantetheine 4'-phosphate (R02971, EC 2.7.1.33). Catalysed by type III pantothenate kinase: Theco_3678; type II pantothenate kinase: Theco_1606.
* UDP-N-acetylmuramoyl-L-alanine <=> UDP-N-acetylmuramate. ATP + UDP-N-acetylmuramate + L-Alanine <=> ADP + Orthophosphate + UDP-N-acetylmuramoyl-L-alanine (R03193, EC 6.3.2.8). Catalysed by UDP-N-acetylmuramate--alanine ligase: Theco_2563.
* O-Acetyl-L-homoserine <=> L-Cystathionine. O-Acetyl-L-homoserine + L-Cysteine <=> L-Cystathionine + Acetate (R03217, EC 2.5.1.48). Catalysed by cystathionine gamma-synthase: Theco_2712.
* 2',3'-Cyclic AMP <=> 3'-AMP. 2',3'-Cyclic AMP + H2O <=> 3'-AMP (R03537, EC 3.1.4.16). Catalysed by 2',3'-cyclic-nucleotide 2'-phosphodiesterase: Theco_2023.
* 2',3'-Cyclic UMP <=> 3'-UMP. 2',3'-Cyclic UMP + H2O <=> 3'-UMP (R03538, EC 3.1.4.16). Catalysed by 2',3'-cyclic-nucleotide 2'-phosphodiesterase: Theco_2023.
* Carbamate <=> Carbamoyl phosphate. ATP + Carbamate <=> ADP + Carbamoyl phosphate (R01395, EC 6.3.5.5). Catalysed by carbamoyl-phosphate synthase large subunit: Theco_2289; carbamoyl-phosphate synthase small subunit: Theco_2290.
* D-Allose 6-phosphate <=> D-Allulose 6-phosphate (R09030, EC 5.3.1.6). Catalysed by ribose 5-phosphate isomerase B: Theco_3882.
* L-Selenocysteine <=> L-Alanine + Hydrogen selenide. L-Selenocysteine + Reduced acceptor <=> Hydrogen selenide + L-Alanine + Acceptor (R03599, EC 4.4.1.16). Catalysed by cysteine desulfurase / selenocysteine lyase: Theco_2664.
* Glutaminyl-tRNA <=> L-Glutamine. ATP + L-Glutamine + tRNA(Gln) <=> AMP + Diphosphate + Glutaminyl-tRNA (R03652, EC 6.1.1.18). Catalysed by glutaminyl-tRNA synthetase: Theco_3921.
* Phylloquinone <=> Phylloquinol. Phylloquinone + NADH + H+ <=> Phylloquinol + NAD+ (R03816, EC 1.6.5.2). Catalysed by NAD(P)H dehydrogenase (quinone): Theco_0476.
* Glutaminyl-tRNA <=> L-Glutamyl-tRNA(Gln). Glutaminyl-tRNA + L-Glutamate + Orthophosphate + ADP <=> L-Glutamyl-tRNA(Gln) + L-Glutamine + ATP + H2O (R03905, EC 6.3.5.7). Catalysed by aspartyl-tRNA(Asn)/glutamyl-tRNA(Gln) amidotransferase subunit A: Theco_2916; aspartyl-tRNA(Asn)/glutamyl-tRNA(Gln) amidotransferase subunit B: Theco_2915; aspartyl-tRNA(Asn)/glutamyl-tRNA(Gln) amidotransferase subunit C: Theco_2917.
* L-Glutamyl-tRNA(Gln) <=> L-Glutamate. ATP + L-Glutamate + tRNA(Gln) <=> AMP + Diphosphate + L-Glutamyl-tRNA(Gln) (R03651, EC 6.1.1.24). Catalysed by nondiscriminating glutamyl-tRNA synthetase: Theco_0248.
* 2',3'-Cyclic CMP <=> 3'-CMP. 2',3'-Cyclic CMP + H2O <=> 3'-CMP (R03929, EC 3.1.4.16). Catalysed by 2',3'-cyclic-nucleotide 2'-phosphodiesterase: Theco_2023.
* alpha-D-Galactosyl-(1->4)-beta-D-galactosyl-(1->4)-beta-D-glucosyl-(1<->1)-ceramide <=> Lactosylceramide. alpha-D-Galactosyl-(1->4)-beta-D-galactosyl-(1->4)-beta-D-glucosyl-(1<->1)-ceramide + H2O <=> D-Galactose + Lactosylceramide (R03618, EC 3.2.1.22). Catalysed by alpha-galactosidase: Theco_0425; alpha-galactosidase: Theco_0500, Theco_1500.
* L-Selenocysteine <=> L-Selenocystathionine. O-Phosphorylhomoserine + L-Selenocysteine <=> L-Selenocystathionine + Orthophosphate (R04944, EC 2.5.1.48). Catalysed by cystathionine gamma-synthase: Theco_2712.
* L-Selenocystathionine <=> Selenohomocysteine. L-Selenocystathionine + H2O <=> Selenohomocysteine + Ammonia + Pyruvate (R04941, EC 4.4.1.13). Catalysed by cysteine-S-conjugate beta-lyase: Theco_2711.
* Selenohomocysteine <=> L-Selenomethionine. Selenohomocysteine + 5-Methyltetrahydropteroyltri-L-glutamate <=> L-Selenomethionine + Tetrahydropteroyltri-L-glutamate (R09365, EC 2.1.1.13, 2.1.1.14). Catalysed by 5-methyltetrahydrofolate--homocysteine methyltransferase: Theco_1742; 5-methyltetrahydropteroyltriglutamate--homocysteine methyltransferase: Theco_1049, Theco_2464; methionine synthase / methylenetetrahydrofolate reductase (NADH): Theco_2191.
* L-Selenomethionine <=> Selenomethionyl-tRNA(Met). ATP + L-Selenomethionine + tRNA(Met) <=> AMP + Diphosphate + Selenomethionyl-tRNA(Met) (R04773, EC 6.1.1.10). Catalysed by methionyl-tRNA synthetase: Theco_2004.
* L-Selenocysteine <=> L-Selenocystathionine. O-Succinyl-L-homoserine + L-Selenocysteine <=> L-Selenocystathionine + Succinate (R04946, EC 2.5.1.48). Catalysed by cystathionine gamma-synthase: Theco_2712.
* D-Urobilinogen <=> Bilirubin beta-diglucuronide. Bilirubin beta-diglucuronide + 2 H2O + 3 Reduced acceptor <=> D-Urobilinogen + 2 D-Glucuronate + 3 Acceptor (R04979, EC 3.2.1.31). Catalysed by beta-glucuronidase: Theco_2958.
* 2',3'-Cyclic GMP <=> Guanosine 3'-phosphate. 2',3'-Cyclic GMP + H2O <=> Guanosine 3'-phosphate (R05135, EC 3.1.4.16). Catalysed by 2',3'-cyclic-nucleotide 2'-phosphodiesterase: Theco_2023.
* trans-3-Chloroallyl aldehyde <=> trans-3-Chloro-2-propene-1-ol. trans-3-Chloro-2-propene-1-ol + NAD+ <=> trans-3-Chloroallyl aldehyde + NADH + H+ (R05233, EC 1.1.1.1). Catalysed by S-(hydroxymethyl)glutathione dehydrogenase / alcohol dehydrogenase: Theco_0005; acetaldehyde dehydrogenase / alcohol dehydrogenase: Theco_3713.
* cis-3-Chloroallyl aldehyde <=> cis-3-Chloro-2-propene-1-ol. cis-3-Chloro-2-propene-1-ol + NAD+ <=> cis-3-Chloroallyl aldehyde + NADH + H+ (R05234, EC 1.1.1.1). Catalysed by S-(hydroxymethyl)glutathione dehydrogenase / alcohol dehydrogenase: Theco_0005; acetaldehyde dehydrogenase / alcohol dehydrogenase: Theco_3713.
* 4-Chlorocatechol <=> 5-Chloro-2-hydroxymuconic semialdehyde. 4-Chlorocatechol + Oxygen <=> 5-Chloro-2-hydroxymuconic semialdehyde (R05406, EC 1.13.11.2). Catalysed by catechol 2,3-dioxygenase: Theco_1480.
* Linamarin <=> Acetone cyanohydrin. Linamarin + H2O <=> Acetone cyanohydrin + beta-D-Glucose (R10040, EC 3.2.1.21). Catalysed by beta-glucosidase: Theco_0409, Theco_0443, Theco_1034, Theco_1537, Theco_2955; beta-glucosidase: Theco_0949, Theco_2959, Theco_3306.
* (S)-2-Aminobutanoate <=> 2-Oxobutanoate. (S)-2-Aminobutanoate + 2-Oxoglutarate <=> 2-Oxobutanoate + L-Glutamate (R10991, EC 2.6.1.42). Catalysed by branched-chain amino acid aminotransferase: Theco_1675, Theco_2528.
* Acyl-[acyl-carrier protein] <=> Acyl phosphate. Acyl-[acyl-carrier protein] + Orthophosphate <=> Acyl phosphate + Acyl-carrier protein (R12240, EC 2.3.1.274). Catalysed by phosphate acyltransferase: Theco_2140.
* Daidzin <=> Daidzein. Daidzin + H2O <=> Daidzein + beta-D-Glucose (R13051, EC 3.2.1.21). Catalysed by beta-glucosidase: Theco_0409, Theco_0443, Theco_1034, Theco_1537, Theco_2955; beta-glucosidase: Theco_0949, Theco_2959, Theco_3306.
* Acyl-[acyl-carrier protein] + Malonyl-[acyl-carrier protein] <=> 3-Oxoacyl-[acyl-carrier protein] + CO2 + Acyl-carrier protein (R02768, EC 2.3.1.179). Catalysed by 3-oxoacyl-[acyl-carrier-protein] synthase II: Theco_2135.

Other genes on the map:
* Theco_3865: F0F1-type ATP synthase, alpha subunit [K02108]
* Theco_3863: ATP synthase, F0 subunit b [K02109]
* Theco_3864: ATP synthase, F0 subunit c [K02110]
* Theco_3861: proton translocating ATP synthase, F1 alpha subunit [K02111; EC 7.1.2.2, 7.2.2.1]
* Theco_3859: ATP synthase, F1 beta subunit [K02112; EC 7.1.2.2, 7.2.2.1]
* Theco_3862: ATP synthase, F1 delta subunit [K02113]
* Theco_3858: ATP synthase, F1 epsilon subunit [K02114]
* Theco_3860: ATP synthase, F1 gamma subunit [K02115]
* Theco_0545: cytochrome c oxidase, subunit I [K02274; EC 7.1.1.9]
* Theco_1196: heme/copper-type cytochrome/quinol oxidase, subunit 1 [K02274; EC 7.1.1.9]
* Theco_0544: cytochrome c oxidase, subunit II [K02275; EC 7.1.1.9]
* Theco_1105: heme/copper-type cytochrome/quinol oxidases, subunit 2 [K02275; EC 7.1.1.9]
* Theco_1195: heme/copper-type cytochrome/quinol oxidases, subunit 2 [K02275; EC 7.1.1.9]
* Theco_0546: heme/copper-type cytochrome/quinol oxidase, subunit 3 [K02276; EC 7.1.1.9]
* Theco_0547: heme/copper-type cytochrome/quinol oxidase, subunit 4 [K02277; EC 7.1.1.9]
* Theco_1242: glucosamine-6-phosphate isomerase [K02564; EC 3.5.99.6]
* Theco_1626: glucosamine-6-phosphate isomerase [K02564; EC 3.5.99.6]
* Theco_2215: membrane carboxypeptidase (penicillin-binding protein) [K03693]
* Theco_2744: NADH dehydrogenase, FAD-containing subunit [K03885; EC 1.6.5.9]
* Theco_1831: Rieske Fe-S protein [K03886; EC 7.1.1.8]
* Theco_1830: cytochrome b subunit of the bc complex [K03887; EC 7.1.1.8]
* Theco_1829: cytochrome b subunit of the bc complex [K03888; EC 7.1.1.8]
* Theco_0852: cell division protein FtsI/penicillin-binding protein 2 [K05515; EC 3.4.16.4]
* Theco_0696: D-alanyl-D-alanine carboxypeptidase [K07258; EC 3.4.16.4]
* Theco_1896: D-alanyl-D-alanine carboxypeptidase [K07258; EC 3.4.16.4]
* Theco_1917: D-alanyl-D-alanine carboxypeptidase [K07258; EC 3.4.16.4]
* Theco_3654: D-alanyl-D-alanine carboxypeptidase [K07258; EC 3.4.16.4]
* Theco_2324: cell division protein FtsI/penicillin-binding protein 2 [K08724]
* Theco_1756: penicillin-binding protein, 1A family [K12555; EC 2.4.99.28, 3.4.16.4]
* Theco_3562: penicillin-binding protein, 1A family [K21464; EC 2.4.99.28, 3.4.16.4]

Modules complete in this genome:
* Lysine biosynthesis, DAP dehydrogenase pathway, aspartate => lysine (M00526)
* Lysine biosynthesis, DAP aminotransferase pathway, aspartate => lysine (M00527)
* Valine/isoleucine biosynthesis, pyruvate => valine / 2-oxobutanoate => isoleucine (M00019)
* Serine biosynthesis, glycerate-3P => serine (M00020)
* Cysteine biosynthesis, serine => cysteine (M00021)
* Shikimate pathway, phosphoenolpyruvate + erythrose-4P => chorismate (M00022)
* Riboflavin biosynthesis, plants and bacteria, GTP => riboflavin/FMN/FAD (M00125)
* Histidine biosynthesis, PRPP => histidine (M00026)
* Ornithine biosynthesis, glutamate => ornithine (M00028)
* De novo purine biosynthesis, PRPP + glutamine => IMP (M00048)
* Adenine ribonucleotide biosynthesis, IMP => ADP,ATP (M00049)
* Guanine ribonucleotide biosynthesis, IMP => GDP,GTP (M00050)
* Pyrimidine ribonucleotide biosynthesis, UMP => UDP/UTP,CDP/CTP (M00052)
* Deoxyribonucleotide biosynthesis, ADP/GDP/CDP/UDP => dATP/dGTP/dCTP/dUTP (M00053)
* Methionine salvage pathway (M00034)
* Polyamine biosynthesis, arginine => agmatine => putrescine => spermidine (M00133)
* Citrate cycle, first carbon oxidation, oxaloacetate => 2-oxoglutarate (M00010)
* Citrate cycle, second carbon oxidation, 2-oxoglutarate => oxaloacetate (M00011)
* Glycolysis, core module involving three-carbon compounds (M00002)
* Pentose phosphate pathway (Pentose phosphate cycle) (M00004)
* PRPP biosynthesis, ribose-5P => PRPP (M00005)
* Pentose phosphate pathway, oxidative phase, glucose-6P => ribulose-5P (M00006)
* Glycolysis (Embden-Meyerhof pathway), glucose => pyruvate (M00001)
* Pantothenate biosynthesis, valine/L-aspartate => pantothenate (M00119)
* Pentose phosphate pathway, non-oxidative phase, fructose-6P => ribose-5P (M00007)
* Citrate cycle (TCA cycle, Krebs cycle) (M00009)
* Proline biosynthesis, glutamate => proline (M00015)
* Methionine biosynthesis, aspartate => homoserine => methionine (M00017)
* Threonine biosynthesis, aspartate => homoserine => threonine (M00018)
* Coenzyme A biosynthesis, pantothenate => CoA (M00120)
* Heme biosynthesis, plants and bacteria, glutamate => heme (M00121)
* Cytochrome bc1 complex respiratory unit (M00151)
* Cytochrome c oxidase, prokaryotes (M00155)
* UDP-Glc biosynthesis, Glc => UDP-Glc (M00549)
* Galactose degradation, Leloir pathway, galactose => alpha-D-glucose-1P (M00632)
* UDP-Gal biosynthesis, Gal => UDP-Gal (M00554)
* Isoleucine biosynthesis, threonine => 2-oxobutanoate => isoleucine (M00570)
* Galacturonate degradation, bacteria, galacturonate => pyruvate + glyceraldehyde-3P (M00631)
* F-type ATPase, prokaryotes and chloroplasts (M00157)
* Phosphate acetyltransferase-acetate kinase pathway, acetyl-CoA => acetate (M00579)
* Leucine biosynthesis, 2-oxoisovalerate => 2-oxoisocaproate (M00432)
* Fatty acid biosynthesis, initiation (M00082)
* Fatty acid biosynthesis, elongation (M00083)
* CAM (Crassulacean acid metabolism), dark (M00168)
* Pyruvate oxidation, pyruvate => acetyl-CoA (M00307)
* Phosphatidylethanolamine (PE) biosynthesis, PA => PS => PE (M00093)
* Arginine biosynthesis, ornithine => arginine (M00844)
* dTDP-L-Rha biosynthesis, Glc-1P => dTDP-L-Rha (M00793)
* Lipoic acid biosynthesis, plants and bacteria, octanoyl-ACP => dihydrolipoyl-E2/H (M00881)
* Pyrimidine deoxyribonucleotide biosynthesis, UDP => dTTP (M00938)
* Heme biosynthesis, bacteria, glutamyl-tRNA => coproporphyrin III => heme (M00926)
* UDP-GlcNAc biosynthesis, prokaryotes, Fru-6P => UDP-GlcNAc (M00909)
* Pyridoxal phosphate biosynthesis, R5P + glyceraldehyde-3P + glutamine => pyridoxal-P (M00916)
* UDP-MurNAc biosynthesis, Fru-6P => UDP-MurNAc (M00995)

Related pathways:
* Glycolysis / Gluconeogenesis; Citrate cycle (TCA cycle); Pentose phosphate pathway; Pentose and glucuronate interconversions; Fructose and mannose metabolism; Galactose metabolism; Ascorbate and aldarate metabolism; Fatty acid biosynthesis; Fatty acid degradation; Mycolic acid biosynthesis; Ubiquinone and other terpenoid-quinone biosynthesis; Oxidative phosphorylation; Arginine biosynthesis; Purine metabolism; Pyrimidine metabolism; Alanine, aspartate and glutamate metabolism; Glycine, serine and threonine metabolism; Monobactam biosynthesis; Cysteine and methionine metabolism; Valine, leucine and isoleucine degradation; Valine, leucine and isoleucine biosynthesis; Lysine biosynthesis; Lysine degradation; Arginine and proline metabolism; Carbapenem biosynthesis; Histidine metabolism; Tyrosine metabolism; Phenylalanine metabolism; Benzoate degradation; Tryptophan metabolism; Phenylalanine, tyrosine and tryptophan biosynthesis; Novobiocin biosynthesis; beta-Alanine metabolism; Taurine and hypotaurine metabolism; Selenocompound metabolism; Cyanoamino acid metabolism; D-Amino acid metabolism; Glutathione metabolism; Starch and sucrose metabolism; Other glycan degradation; Amino sugar and nucleotide sugar metabolism; Streptomycin biosynthesis; Polyketide sugar unit biosynthesis; Acarbose and validamycin biosynthesis; O-Antigen nucleotide sugar biosynthesis; O-Antigen repeat unit biosynthesis; Exopolysaccharide biosynthesis; Peptidoglycan biosynthesis; Teichoic acid biosynthesis; Glycerolipid metabolism; Inositol phosphate metabolism; Glycerophospholipid metabolism; Sphingolipid metabolism; Pyruvate metabolism; Xylene degradation; Chloroalkane and chloroalkene degradation; Naphthalene degradation; Glyoxylate and dicarboxylate metabolism; Propanoate metabolism; Butanoate metabolism; C5-Branched dibasic acid metabolism; One carbon pool by folate; Methane metabolism; Carbon fixation by Calvin cycle; Other carbon fixation pathways; Thiamine metabolism; Riboflavin metabolism; Vitamin B6 metabolism; Nicotinate and nicotinamide metabolism; Pantothenate and CoA biosynthesis; Biotin metabolism; Lipoic acid metabolism; Folate biosynthesis; Porphyrin metabolism; Terpenoid backbone biosynthesis; Nitrogen metabolism; Sulfur metabolism; Degradation of flavonoids; Biosynthesis of various plant secondary metabolites
